Histidine metabolism in Leuconostoc carnosum (strain JB16)
Subsystem of Path2Models BMID000000142592, a genome-scale metabolic model of Leuconostoc carnosum (strain JB16). It holds 10 reactions and 10 genes.
The model assigns no subsystems; reactions are grouped by the KEGG pathway of their KEGG reaction, so a group may be only a fragment of its pathway. Arrows are two-way because the pipeline did not curate directions.

reaction | equation | compartment | EC | gene rule | PMID
MNXR55088_i: 1-(5-phospho-D-ribosyl)-ATP:diphosphate phospho-alpha-D-ribosyl-transferase | ATP + 5-phosphoribosyl diphosphate ⇌ diphosphate(3-) + 1-(5-phospho-D-ribosyl)-ATP | intracellular | 2.4.2.17 | C270_02260 | -
MNXR4426_i: Phosphoribosyl-ATP pyrophosphohydrolase | H(+) + diphosphate(3-) + 1-(5-phosphoribosyl)-5'-AMP ⇌ 1-(5-phospho-D-ribosyl)-ATP + H2O | intracellular | 3.6.1.31 | C270_02295 | -
MNXR31722_i: 5-Amino-2-oxopentanoate:2-oxoglutarate aminotransferase | 3-(imidazol-4-yl)-2-oxopropyl phosphate(2-) + L-glutamate ⇌ L-histidinol phosphate(1-) + 2-oxoglutarate | intracellular | 2.6.1.9 | C270_02300 | -
MNXR2969_i: L-Histidinol-phosphate phosphohydrolase | L-histidinol(1+) + phosphate ⇌ L-histidinol phosphate(1-) + H2O | intracellular | 3.1.3.15 | C270_02255 | -
MNXR3090_i: D-erythro-1-(Imidazol-4-yl)glycerol 3-phosphate hydro-lyase | 3-(imidazol-4-yl)-2-oxopropyl phosphate(2-) + H2O ⇌ D-erythro-1-(imidazol-4-yl)glycerol 3-phosphate(2-) | intracellular | 4.2.1.19 | C270_02270 | -
MNXR31741_i: R04558 | H(+) + D-erythro-1-(imidazol-4-yl)glycerol 3-phosphate(2-) + 5-amino-1-(5-phospho-D-ribosyl)imidazole-4-carboxamide(2-) + L-glutamate ⇌ 5-[(5-phospho-1-deoxy-D-ribulos-1-ylimino)methylamino]-1-(5-phospho-D-ribosyl)imidazole-4-carboxamide + L-glutamine zwitterion | intracellular | 2.4.2.-, 4.1.3.- | C270_02285 or C270_02275 | -
MNXR4439_i: N-(5'-Phospho-D-ribosylformimino)-5-amino-1- (5''-phospho-D-ribosyl)-4-imidazolecarboxamide ketol-isomerase | 1-(5-phospho-D-ribosyl)-5-[(5-phospho-D-ribosylamino)methylideneamino]imidazole-4-carboxamide(4-) ⇌ 5-[(5-phospho-1-deoxy-D-ribulos-1-ylimino)methylamino]-1-(5-phospho-D-ribosyl)imidazole-4-carboxamide | intracellular | 5.3.1.16 | C270_02280 | -
MNXR4424_i: 1-(5-phospho-D-ribosyl)-AMP 1,6-hydrolase | 1-(5-phospho-D-ribosyl)-5-[(5-phospho-D-ribosylamino)methylideneamino]imidazole-4-carboxamide(4-) ⇌ 1-(5-phosphoribosyl)-5'-AMP + H2O | intracellular | 3.5.4.19 | C270_02290 | -
MNXR59227_i: L-histidinal:NAD+ oxidoreductase | H2O + L-histidinal + NAD(+) ⇌ 2 H(+) + NADH(2-) + L-histidine zwitterion | intracellular | 1.1.1.23 | C270_02265 | -
MNXR58251_i: L-Histidinol:NAD+ oxidoreductase | H(+) + NADH(2-) + L-histidinal ⇌ L-histidinol(1+) + NAD(+) | intracellular | 1.1.1.23 | C270_02265 | -